hydrogen sulfide biosynthesis II (mammalian) in an organism or community that the file does not name
Subsystem of filtered-Reactions.tbl (DriesClose/Validation-PaRMMoSaHN), a genome-scale metabolic model of an organism or community that the file does not name. It holds 8 reactions and 4 genes.

1. L-homocysteine hydrogen-sulfide-lyase (deaminating; 2-oxobutanoate-forming), EC 4.4.1.2
   H2O + Homocysteine → H+ + NH3 + 2-Oxobutyrate + H2S  (cytosol)
   Genes: OCPOBL_12685 or OCPOBL_19715

2. L-serine hydro-lyase (adding hydrogen sulfide, L-cysteine-forming), EC 4.2.1.22, 4.2.1.21
   H+ + L-Serine + H2S ⇌ H2O + L-Cysteine  (cytosol)
   Genes: OCPOBL_12690 or OCPOBL_17440

3. L-Cysteine hydrogen-sulfide-lyase (deaminating; pyruvate-forming), EC 4.4.1.1, 4.2.1.15
   H2O + L-Cysteine → Pyruvate + H+ + NH3 + H2S  (cytosol)
   Genes: OCPOBL_19715

4. L-homocysteine hydrogen-sulfide-lyase, EC 4.4.1.2
   Homocysteine ⇌ H+ + H2S + 2-Aminobut-2-enoate  (cytosol)
   Genes: OCPOBL_12685 or OCPOBL_19715

5. 2-Aminobut-2-enoate aminohydrolase (spontaneous), EC 4.4.1.2
   H2O + 2-Aminobut-2-enoate → NH3 + 2-Oxobutyrate  (cytosol)
   Genes: OCPOBL_12685 or OCPOBL_19715

6. L-Serine hydro-lyase (adding homocysteine), EC 4.2.1.22, 4.2.1.21
   L-Serine + Homocysteine ⇌ H2O + Cystathionine  (cytosol)
   Genes: OCPOBL_12690 or OCPOBL_17440

7. L-Serine hydro-lyase (adding homocysteine), EC 4.2.1.22, 4.2.1.21
   L-Serine + Selenohomocysteine ⇌ H2O + Selenocystathionine  (cytosol)
   Genes: OCPOBL_12690 or OCPOBL_17440

8. L-serine hydro-lyase (adding homocysteine; L-cystathionine-forming), EC 4.2.1.22, 4.2.1.21
   L-Serine + Homocysteine ⇌ H2O + (2R)-2-azaniumyl-4-{[(2R)-2-azaniumyl-2-carboxylatoethyl]sulfanyl}butanoate  (cytosol)
   Genes: OCPOBL_12690 or OCPOBL_17440